Path2Models BMID000000141785: Isoquinoline alkaloid biosynthesis
Organism: Arthrobacter sp. (strain FB24)
3 reactions and 7 genes.
The model assigns no subsystems; reactions are grouped by the KEGG pathway of their KEGG reaction, so a group may be only a fragment of its pathway. Arrows are two-way because the pipeline did not curate directions.

1. L-tyrosine:2-oxoglutarate aminotransferase (MNXR32524_i), EC 2.6.1.1, 2.6.1.5, 2.6.1.57, 2.6.1.9
   2-oxoglutarate + L-tyrosine zwitterion <-> 3-(4-hydroxyphenyl)pyruvate + L-glutamate  (intracellular)
   Genes: Arth_1423 or Arth_3157 or Arth_0971 or Arth_1470 or Arth_4029

2. L-Tyrosine:oxygen oxidoreductase (deaminating) (MNXR14134_i), EC 1.4.3.2
   H(+) + H2O + dioxygen + L-tyrosine zwitterion <-> H(+) + NH4(+) + 3-(4-hydroxyphenyl)pyruvate + hydrogen peroxide  (intracellular)
   Genes: Arth_0971 or Arth_1423 or Arth_1470 or Arth_3157 or Arth_4029

3. 4-(2-Aminoethyl)-1,2-benzenediol:oxygen oxidoreductase(deaminating)(flavin-containing) (MNXR222_i), EC 1.4.3.21, 1.4.3.4, 1.4.3.6, 1.4.9.2
   H2O + dopamine + dioxygen <-> 3,4-dihydroxyphenylacetaldehyde + NH4(+) + hydrogen peroxide  (intracellular)
   Genes: Arth_3502 or MetaCyc_GHIF_3576_MONOMER

Genes: Arth_1423, Arth_3157, Arth_0971, Arth_1470, Arth_4029, Arth_3502, MetaCyc_GHIF_3576_MONOMER